Cardiolipin Biosynthesis CL(14:0/16:1(9Z)/20:4(5Z,8Z,11Z,14Z)/20:4(5Z,8Z,11Z,14Z)) (SMP0082984, PW084002)

Organism: Caenorhabditis elegans
Category: Metabolic

Description
Cardiolipin (CL) is an important component of the inner mitochondrial membrane where it constitutes about 20% of the total lipid composition. It is essential for the optimal function of numerous enzymes that are involved in mitochondrial energy metabolism (Wikipedia). Cardiolipin biosynthesis occurs mainly in the mitochondria, but there also exists an alternative synthesis route for CDP-diacylglycerol that takes place in the endoplasmic reticulum. This second route may supplement this pathway. All membrane-localized enzymes are coloured dark green in the image. First, dihydroxyacetone phosphate (or glycerone phosphate) from glycolysis is used by the cytosolic enzyme glycerol-3-phosphate dehydrogenase [NAD(+)] to synthesize sn-glycerol 3-phosphate. Second, the mitochondrial outer membrane enzyme glycerol-3-phosphate acyltransferase esterifies an acyl-group to the sn-1 position of sn-glycerol 3-phosphate to form 1-acyl-sn-glycerol 3-phosphate (lysophosphatidic acid or LPA). Third, the enzyme 1-acyl-sn-glycerol-3-phosphate acyltransferase converts LPA into phosphatidic acid (PA or 1,2-diacyl-sn-glycerol 3-phosphate) by esterifying an acyl-group to the sn-2 position of the glycerol backbone. PA is then transferred to the inner mitochondrial membrane to continue cardiolipin synthesis. Fourth, magnesium-dependent phosphatidate cytidylyltransferase catalyzes the conversion of PA into CDP-diacylglycerol. Fifth, CDP-diacylglycerol--glycerol-3-phosphate 3-phosphatidyltransferase synthesizes phosphatidylglycerophosphate (PGP). Sixth, phosphatidylglycerophosphatase and protein-tyrosine phosphatase dephosphorylates PGP to form phosphatidylglycerol (PG). Last, cardiolipin synthase catalyzes the synthesis of cardiolipin by transferring a phosphatidyl group from a second CDP-diacylglycerol to PG.

Proteins
Probable glycerol-3-phosphate dehydrogenase 2 (gpdh-2, P34517); Probable cardiolipin synthase (CMP-forming) (crls-1, O01916); Uncharacterized protein (F13D11.3, Q19388); CDP-diacylglycerol--glycerol-3-phosphate 3-phosphatidyltransferase (pgs-1, Q9BL79); Phosphatidate cytidylyltransferase (cdgs-1, P53439); Putative 1-acyl-sn-glycerol-3-phosphate acyltransferase acl-1 (acl-1, Q93841); Probable glycerol-3-phosphate acyltransferase, mitochondrial (acl-6, Q22949)

Metabolites
CDP-DG(14:0/16:1(9Z)); CDP-DG(20:4(5Z,8Z,11Z,14Z)/20:4(5Z,8Z,11Z,14Z)); CL(14:0/16:1(9Z)/20:4(5Z,8Z,11Z,14Z)/20:4(5Z,8Z,11Z,14Z)); Coenzyme A; Cytidine monophosphate; Cytidine triphosphate; Dihydroxyacetone phosphate; Glycerol 3-phosphate; Hydrogen Ion; LPA(14:0/0:0); NAD; NADH; PA(14:0/16:1(9Z)); PG(14:0/16:1(9Z)); PGP(14:0/16:1(9Z)); Palmitoleyl-CoA; Phosphate; Pyrophosphate; Tetradecanoyl-CoA; Water

Reactions and transport
1. NADH + Dihydroxyacetone phosphate + Hydrogen Ion => NAD + Glycerol 3-phosphate; catalysed by Glycerol-3-phosphate dehydrogenase [NAD(+)], cytoplasmic (gpdh-2)
2. Tetradecanoyl-CoA + Glycerol 3-phosphate => Coenzyme A + LPA(14:0/0:0); catalysed by Probable glycerol-3-phosphate acyltransferase, mitochondrial (acl-6)
3. LPA(14:0/0:0) + Palmitoleyl-CoA => Coenzyme A + PA(14:0/16:1(9Z)); catalysed by Putative 1-acyl-sn-glycerol-3-phosphate acyltransferase acl-1 (acl-1)
4. Transport: PA(14:0/16:1(9Z)) [Mitochondrial Outer Membrane] => PA(14:0/16:1(9Z)) [Mitochondrial Inner Membrane]
5. Cytidine triphosphate + PA(14:0/16:1(9Z)) => CDP-DG(14:0/16:1(9Z)) + Pyrophosphate; catalysed by Phosphatidate cytidylyltransferase (cdgs-1); EC 2.7.7.41
6. CDP-DG(14:0/16:1(9Z)) + Glycerol 3-phosphate => Cytidine monophosphate + PGP(14:0/16:1(9Z)); catalysed by CDP-diacylglycerol--glycerol-3-phosphate 3-phosphatidyltransferase (pgs-1); EC 2.7.8.5
7. Water + PGP(14:0/16:1(9Z)) => PG(14:0/16:1(9Z)) + Phosphate; catalysed by Uncharacterized protein (F13D11.3)
8. PG(14:0/16:1(9Z)) + CDP-DG(20:4(5Z,8Z,11Z,14Z)/20:4(5Z,8Z,11Z,14Z)) => Cytidine monophosphate + CL(14:0/16:1(9Z)/20:4(5Z,8Z,11Z,14Z)/20:4(5Z,8Z,11Z,14Z)); catalysed by Probable cardiolipin synthase (CMP-forming) (crls-1)

Linked pathways
Glycolysis via Dihydroxyacetone phosphate